# Fatty acid metabolism - Corynebacterium urealyticum DSM 7111
KEGG pathway cua01212
Organism: Corynebacterium urealyticum DSM 7111 (Prokaryotes > Bacteria > Actinomycetota > Corynebacterium)
The steps and any description are KEGG's general ones. This genome's genes are matched to them by orthology.
Class: Pathway map

[beta-Oxidation (module M00087, partly present)]
(1) Palmitoyl-CoA => trans-Hexadec-2-enoyl-CoA. Palmitoyl-CoA + FAD <=> trans-Hexadec-2-enoyl-CoA + FADH2 (R01279, EC 1.3.3.6, 1.3.8.7). Catalysed by acyl-CoA oxidase: CU7111_1778; acyl-CoA dehydrogenase: fadE4 (CU7111_1626), fadE1 (CU7111_1690).
(2) trans-Hexadec-2-enoyl-CoA <=> (S)-3-Hydroxyhexadecanoyl-CoA. (S)-3-Hydroxyhexadecanoyl-CoA <=> trans-Hexadec-2-enoyl-CoA + H2O (R04738, EC 4.2.1.17). Catalysed by enoyl-CoA hydratase: echA3 (CU7111_1534); 3-hydroxyacyl-CoA dehydrogenase / enoyl-CoA hydratase / 3-hydroxybutyryl-CoA epimerase: fadB1 (CU7111_0185).
(3) (S)-3-Hydroxyhexadecanoyl-CoA <=> 3-Oxopalmitoyl-CoA. (S)-3-Hydroxyhexadecanoyl-CoA + NAD+ <=> 3-Oxopalmitoyl-CoA + NADH + H+ (R04737, EC 1.1.1.35). Catalysed by 3-hydroxyacyl-CoA dehydrogenase / enoyl-CoA hydratase / 3-hydroxybutyryl-CoA epimerase: fadB1.
(4) 3-Oxopalmitoyl-CoA <=> Tetradecanoyl-CoA + Acetyl-CoA. Reaction R03991. No gene is listed for this step.
(5) Tetradecanoyl-CoA => trans-Tetradec-2-enoyl-CoA. Tetradecanoyl-CoA + FAD <=> trans-Tetradec-2-enoyl-CoA + FADH2 (R03990, EC 1.3.3.6, 1.3.8.7). Catalysed by acyl-CoA oxidase: CU7111_1778; acyl-CoA dehydrogenase: fadE4, fadE1.
(6) trans-Tetradec-2-enoyl-CoA <=> (S)-3-Hydroxytetradecanoyl-CoA. (S)-3-Hydroxytetradecanoyl-CoA <=> trans-Tetradec-2-enoyl-CoA + H2O (R04740, EC 4.2.1.17). Catalysed by enoyl-CoA hydratase: echA3; 3-hydroxyacyl-CoA dehydrogenase / enoyl-CoA hydratase / 3-hydroxybutyryl-CoA epimerase: fadB1.
(7) (S)-3-Hydroxytetradecanoyl-CoA <=> 3-Oxotetradecanoyl-CoA. (S)-3-Hydroxytetradecanoyl-CoA + NAD+ <=> 3-Oxotetradecanoyl-CoA + NADH (R04739, EC 1.1.1.35). Catalysed by 3-hydroxyacyl-CoA dehydrogenase / enoyl-CoA hydratase / 3-hydroxybutyryl-CoA epimerase: fadB1.
(8) 3-Oxotetradecanoyl-CoA <=> Lauroyl-CoA + Acetyl-CoA. Reaction R03858. No gene is listed for this step.
(9) Lauroyl-CoA => 2-trans-Dodecenoyl-CoA. Lauroyl-CoA + FAD <=> 2-trans-Dodecenoyl-CoA + FADH2 (R03857, EC 1.3.3.6, 1.3.8.7). Catalysed by acyl-CoA oxidase: CU7111_1778; acyl-CoA dehydrogenase: fadE4, fadE1.
(10) 2-trans-Dodecenoyl-CoA <=> (S)-3-Hydroxydodecanoyl-CoA. (S)-3-Hydroxydodecanoyl-CoA <=> 2-trans-Dodecenoyl-CoA + H2O (R04170, EC 4.2.1.17). Catalysed by enoyl-CoA hydratase: echA3; 3-hydroxyacyl-CoA dehydrogenase / enoyl-CoA hydratase / 3-hydroxybutyryl-CoA epimerase: fadB1.
(11) (S)-3-Hydroxydodecanoyl-CoA <=> 3-Oxododecanoyl-CoA. (S)-3-Hydroxydodecanoyl-CoA + NAD+ <=> 3-Oxododecanoyl-CoA + NADH + H+ (R04741, EC 1.1.1.35). Catalysed by 3-hydroxyacyl-CoA dehydrogenase / enoyl-CoA hydratase / 3-hydroxybutyryl-CoA epimerase: fadB1.
(12) 3-Oxododecanoyl-CoA <=> Decanoyl-CoA + Acetyl-CoA. Reaction R04742. No gene is listed for this step.
(13) Decanoyl-CoA => trans-Dec-2-enoyl-CoA. Decanoyl-CoA + FAD <=> trans-Dec-2-enoyl-CoA + FADH2 (R04754, EC 1.3.3.6, 1.3.8.7). Catalysed by acyl-CoA oxidase: CU7111_1778; acyl-CoA dehydrogenase: fadE4, fadE1.
(14) trans-Dec-2-enoyl-CoA <=> (S)-Hydroxydecanoyl-CoA. (S)-Hydroxydecanoyl-CoA <=> trans-Dec-2-enoyl-CoA + H2O (R04744, EC 4.2.1.17). Catalysed by enoyl-CoA hydratase: echA3; 3-hydroxyacyl-CoA dehydrogenase / enoyl-CoA hydratase / 3-hydroxybutyryl-CoA epimerase: fadB1.
(15) (S)-Hydroxydecanoyl-CoA <=> 3-Oxodecanoyl-CoA. Reaction R04743. No gene is listed for this step.
(16) 3-Oxodecanoyl-CoA <=> Octanoyl-CoA + Acetyl-CoA. Reaction R03778. No gene is listed for this step.
(17) Octanoyl-CoA => trans-Oct-2-enoyl-CoA. Octanoyl-CoA + FAD <=> trans-Oct-2-enoyl-CoA + FADH2 (R03777, EC 1.3.3.6, 1.3.8.7). Catalysed by acyl-CoA oxidase: CU7111_1778; acyl-CoA dehydrogenase: fadE4, fadE1.
(18) trans-Oct-2-enoyl-CoA <=> (S)-3-Hydroxyoctanoyl-CoA. (S)-3-Hydroxyoctanoyl-CoA <=> trans-Oct-2-enoyl-CoA + H2O (R04746, EC 4.2.1.17). Catalysed by enoyl-CoA hydratase: echA3; 3-hydroxyacyl-CoA dehydrogenase / enoyl-CoA hydratase / 3-hydroxybutyryl-CoA epimerase: fadB1.
(19) (S)-3-Hydroxyoctanoyl-CoA <=> 3-Oxooctanoyl-CoA. (S)-3-Hydroxyoctanoyl-CoA + NAD+ <=> 3-Oxooctanoyl-CoA + NADH + H+ (R04745, EC 1.1.1.35). Catalysed by 3-hydroxyacyl-CoA dehydrogenase / enoyl-CoA hydratase / 3-hydroxybutyryl-CoA epimerase: fadB1.
(20) 3-Oxooctanoyl-CoA <=> Hexanoyl-CoA + Acetyl-CoA. Reaction R04747. No gene is listed for this step.
(21) Hexanoyl-CoA => trans-Hex-2-enoyl-CoA. Hexanoyl-CoA + FAD <=> trans-Hex-2-enoyl-CoA + FADH2 (R04751, EC 1.3.3.6, 1.3.8.7). Catalysed by acyl-CoA oxidase: CU7111_1778; acyl-CoA dehydrogenase: fadE4, fadE1.
(22) trans-Hex-2-enoyl-CoA <=> (S)-Hydroxyhexanoyl-CoA. (S)-Hydroxyhexanoyl-CoA <=> trans-Hex-2-enoyl-CoA + H2O (R04749, EC 4.2.1.17). Catalysed by enoyl-CoA hydratase: echA3; 3-hydroxyacyl-CoA dehydrogenase / enoyl-CoA hydratase / 3-hydroxybutyryl-CoA epimerase: fadB1.
(23) (S)-Hydroxyhexanoyl-CoA <=> 3-Oxohexanoyl-CoA. (S)-Hydroxyhexanoyl-CoA + NAD+ <=> 3-Oxohexanoyl-CoA + NADH + H+ (R04748, EC 1.1.1.35). Catalysed by 3-hydroxyacyl-CoA dehydrogenase / enoyl-CoA hydratase / 3-hydroxybutyryl-CoA epimerase: fadB1.
(24) 3-Oxohexanoyl-CoA <=> Butanoyl-CoA + Acetyl-CoA. Acetyl-CoA + Butanoyl-CoA <=> CoA + 3-Oxohexanoyl-CoA (R01177, EC 2.3.1.9). Catalysed by acetyl-CoA C-acetyltransferase: fadA1 (CU7111_0186), fadA2 (CU7111_0517), fadA3 (CU7111_1116).
(25) Butanoyl-CoA <=> Crotonoyl-CoA. Butanoyl-CoA + FAD <=> FADH2 + Crotonoyl-CoA (R01175, EC 1.3.3.6, 1.3.8.7). Catalysed by acyl-CoA oxidase: CU7111_1778; acyl-CoA dehydrogenase: fadE4, fadE1.
(26) Crotonoyl-CoA <=> (S)-3-Hydroxybutanoyl-CoA. (S)-3-Hydroxybutanoyl-CoA <=> Crotonoyl-CoA + H2O (R03026, EC 4.2.1.17). Catalysed by enoyl-CoA hydratase: echA3; 3-hydroxyacyl-CoA dehydrogenase / enoyl-CoA hydratase / 3-hydroxybutyryl-CoA epimerase: fadB1.
(27) (S)-3-Hydroxybutanoyl-CoA <=> Acetoacetyl-CoA. (S)-3-Hydroxybutanoyl-CoA + NAD+ <=> Acetoacetyl-CoA + NADH + H+ (R01975, EC 1.1.1.35). Catalysed by 3-hydroxyacyl-CoA dehydrogenase / enoyl-CoA hydratase / 3-hydroxybutyryl-CoA epimerase: fadB1.
(28) Acetoacetyl-CoA <=> Acetyl-CoA. 2 Acetyl-CoA <=> CoA + Acetoacetyl-CoA (R00238, EC 2.3.1.9). Catalysed by acetyl-CoA C-acetyltransferase: fadA1, fadA2, fadA3.

[Further reactions]
Acetoacetyl-[acp] => (3R)-3-Hydroxybutanoyl-[acyl-carrier protein]. (3R)-3-Hydroxybutanoyl-[acyl-carrier protein] + NADP+ <=> Acetoacetyl-[acp] + NADPH + H+ (R04533, EC 1.1.1.100). Catalysed by 3-oxoacyl-[acyl-carrier protein] reductase: fabG2 (CU7111_1117).
3-Oxohexanoyl-[acp] => (3R)-3-Hydroxyhexanoyl-[acyl-carrier protein]. (3R)-3-Hydroxyhexanoyl-[acyl-carrier protein] + NADP+ <=> 3-Oxohexanoyl-[acp] + NADPH + H+ (R04953, EC 1.1.1.100). Catalysed by 3-oxoacyl-[acyl-carrier protein] reductase: fabG2.
3-Oxooctanoyl-[acp] => (3R)-3-Hydroxyoctanoyl-[acyl-carrier protein]. (3R)-3-Hydroxyoctanoyl-[acyl-carrier protein] + NADP+ <=> 3-Oxooctanoyl-[acp] + NADPH + H+ (R04536, EC 1.1.1.100). Catalysed by 3-oxoacyl-[acyl-carrier protein] reductase: fabG2.
3-Oxodecanoyl-[acp] => (3R)-3-Hydroxydecanoyl-[acyl-carrier protein]. (3R)-3-Hydroxydecanoyl-[acyl-carrier protein] + NADP+ <=> 3-Oxodecanoyl-[acp] + NADPH (R04534, EC 1.1.1.100). Catalysed by 3-oxoacyl-[acyl-carrier protein] reductase: fabG2.
3-Oxododecanoyl-[acp] => (3R)-3-Hydroxydodecanoyl-[acyl-carrier protein]. (3R)-3-Hydroxydodecanoyl-[acyl-carrier protein] + NADP+ <=> 3-Oxododecanoyl-[acp] + NADPH + H+ (R04964, EC 1.1.1.100). Catalysed by 3-oxoacyl-[acyl-carrier protein] reductase: fabG2.
3-Oxotetradecanoyl-[acp] => (3R)-3-Hydroxytetradecanoyl-[acyl-carrier protein]. (3R)-3-Hydroxytetradecanoyl-[acyl-carrier protein] + NADP+ <=> 3-Oxotetradecanoyl-[acp] + NADPH + H+ (R04566, EC 1.1.1.100). Catalysed by 3-oxoacyl-[acyl-carrier protein] reductase: fabG2.
3-Oxohexadecanoyl-[acp] => (3R)-3-Hydroxypalmitoyl-[acyl-carrier protein]. (3R)-3-Hydroxypalmitoyl-[acyl-carrier protein] + NADP+ <=> 3-Oxohexadecanoyl-[acp] + NADPH + H+ (R04543, EC 1.1.1.100). Catalysed by 3-oxoacyl-[acyl-carrier protein] reductase: fabG2.
(6Z,9Z,12Z,15Z,18Z,21Z)-Tetracosahexaenoyl-CoA => (2E,6Z,9Z,12Z,15Z,18Z,21Z)-Tetracosaheptaenoyl-CoA. (6Z,9Z,12Z,15Z,18Z,21Z)-Tetracosahexaenoyl-CoA + Oxygen <=> (2E,6Z,9Z,12Z,15Z,18Z,21Z)-Tetracosaheptaenoyl-CoA + Hydrogen peroxide (R07934, EC 1.3.3.6). Catalysed by acyl-CoA oxidase: CU7111_1778.
(6Z,9Z,12Z,15Z,18Z)-Tetracosapentaenoyl-CoA => (2E,6Z,9Z,12Z,15Z,18Z)-Tetracosahexaenoyl-CoA. (6Z,9Z,12Z,15Z,18Z)-Tetracosapentaenoyl-CoA + Oxygen <=> (2E,6Z,9Z,12Z,15Z,18Z)-Tetracosahexaenoyl-CoA + Hydrogen peroxide (R07950, EC 1.3.3.6). Catalysed by acyl-CoA oxidase: CU7111_1778.
Acetyl-CoA => Malonyl-CoA. ATP + Acetyl-CoA + HCO3- <=> ADP + Orthophosphate + Malonyl-CoA (R00742, EC 6.4.1.2). Catalysed by acetyl-CoA/propionyl-CoA/long-chain acyl-CoA carboxylase, biotin carboxylase, biotin carboxyl carrier protein: accBC1 (CU7111_0439), accBC2 (CU7111_1522).
Hexadecanoic acid => Palmitoyl-CoA. ATP + Hexadecanoic acid + CoA <=> AMP + Palmitoyl-CoA + Diphosphate (R01280, EC 6.2.1.3). Catalysed by long-chain-fatty-acid---CoA ligase: fadD3 (CU7111_0217), fadD6 (CU7111_1320), fadD11 (CU7111_1823).
3-Oxostearoyl-[acp] => (3R)-3-Hydroxyoctadecanoyl-[acyl-carrier protein]. 3-Oxostearoyl-[acp] + NADPH + H+ <=> (3R)-3-Hydroxyoctadecanoyl-[acyl-carrier protein] + NADP+ (R07763, EC 1.1.1.100). Catalysed by 3-oxoacyl-[acyl-carrier protein] reductase: fabG2.
Links Stearoyl-CoA and Oleoyl-CoA. Stearoyl-CoA + NADPH + H+ + Oxygen <=> Oleoyl-CoA + NADP+ + 2 H2O (R12048, EC 1.14.19.-). Catalysed by NADPH-dependent stearoyl-CoA 9-desaturase: desA (CU7111_0757); stearoyl-CoA 9-desaturase NADPH oxidoreductase: CU7111_0758.

[Modules complete in this genome]
beta-Oxidation, acyl-CoA synthesis (M00086)
